One subsystem of NP_bin_27_pep (JianfengLiu1/Biohydrogen_GEMs_iMeta), a genome-scale metabolic model of an organism or community that the file does not name: 10 reactions.
The model file names no subsystems; reactions are grouped by the subsystem or pathway that their identifiers have in BiGG, VMH, KEGG or MetaCyc, so a group may be only a fragment of its pathway.

reaction | equation | compartment | EC | gene rule | PMID
Co transport via diffusion (extracellular to periplasm) | Carbon monoxide [extracellular space] ⇌ Carbon monoxide [periplasm] | several | - | none (spontaneous) | -
Boundary reactions, extracellular space, leaves the system: Dodecanoate (n-C12:0); Hexadecanoate (n-C16:0); Hexadecenoate (n-C16:1); Maltose; Octadecanoate (n-C18:0); Octadecenoate (n-C18:1); Tetradecenoate (n-C14:1).
Boundary reactions, periplasm, both ways: 3 hydroxydecanoic acid.
Boundary reactions, extracellular space, both ways: Uridine.

Subsystem: Transport, Outer Membrane